Carbon fixation in photosynthetic organisms in Cellulomonas fimi (strain ATCC 484 / DSM 20113 / JCM 1341 / NBRC 15513 / NCIMB 8980 / NCTC 7547)
Subsystem of Path2Models BMID000000140367, a genome-scale metabolic model of Cellulomonas fimi (strain ATCC 484 / DSM 20113 / JCM 1341 / NBRC 15513 / NCIMB 8980 / NCTC 7547). It holds 23 reactions and 27 genes.
The model assigns no subsystems; reactions are grouped by the KEGG pathway of their KEGG reaction, so a group may be only a fragment of its pathway. Arrows are two-way because the pipeline did not curate directions.

1. D-fructose-1,6-bisphosphate D-glyceraldehyde-3-phosphate-lyase (glycerone-phosphate-forming) (MNXR2184_i), EC 4.1.2.13
   D-fructofuranose 1,6-bisphosphate(4-) <=> D-glyceraldehyde 3-phosphate + glycerone phosphate  (intracellular)
   Genes: Celf_3241 or MetaCyc_GJFK_3287_MONOMER

2. D-glyceraldehyde-3-phosphate:NAD+ oxidoreductase (phosphorylating) (MNXR2549_i), EC 1.2.1.12, 1.2.1.13, 1.2.1.59
   H(+) + NADH(2-) + 3-phosphonato-D-glyceroyl phosphate(4-) <=> D-glyceraldehyde 3-phosphate + NAD(+) + phosphate  (intracellular)
   Genes: Celf_1864 or MetaCyc_GJFK_1886_MONOMER

3. D-glyceraldehyde-3-phosphate aldose-ketose-isomerase (MNXR5115_i), EC 5.3.1.1
   glycerone phosphate <=> D-glyceraldehyde 3-phosphate  (intracellular)
   Genes: Celf_1866 or MetaCyc_GJFK_1888_MONOMER

4. Sedoheptulose-7-phosphate:D-glyceraldehyde-3-phosphate glycolaldehyde transferase (MNXR56324_i), EC 2.2.1.1
   sedoheptulose 7-phosphate(2-) + D-glyceraldehyde 3-phosphate <=> D-xylulose 5-phosphate(2-) + D-ribose 5-phosphate  (intracellular)
   Genes: Celf_1873 or MetaCyc_GJFK_1895_MONOMER

5. D-ribose-5-phosphate aldose-ketose-isomerase (MNXR55894_i), EC 5.3.1.20, 5.3.1.6
   D-ribulose 5-phosphate(2-) <=> D-ribose 5-phosphate  (intracellular)
   Genes: Celf_1403 or MetaCyc_GJFK_1418_MONOMER

6. D-Ribulose-5-phosphate 3-epimerase (MNXR4653_i), EC 5.1.3.1
   D-xylulose 5-phosphate(2-) <=> D-ribulose 5-phosphate(2-)  (intracellular)
   Genes: Celf_1966 or MetaCyc_GJFK_1989_MONOMER

7. ATP:D-ribulose-5-phosphate 1-phosphotransferase (MNXR8268_i), EC 2.7.1.19
   H(+) + D-ribulose 1,5-bisphosphate(4-) + ADP <=> D-ribulose 5-phosphate(2-) + ATP  (intracellular)
   Genes: MetaCyc_GJFK_1120_MONOMER

8. D-Fructose 6-phosphate:D-glyceraldehyde-3-phosphate glycolaldehyde transferase (MNXR35646_i), EC 2.2.1.1
   D-xylulose 5-phosphate(2-) + D-erythrose 4-phosphate(2-) <=> D-glyceraldehyde 3-phosphate + beta-D-fructofuranose 6-phosphate(2-)  (intracellular)
   Genes: Celf_1873 or MetaCyc_GJFK_1895_MONOMER

9. D-glyceraldehyde-3-phosphate:NADP+ oxidoreductase (phosphorylating) (MNXR2550_i), EC 1.2.1.13, 1.2.1.59
   H(+) + 3-phosphonato-D-glyceroyl phosphate(4-) + NADPH <=> NADP(+) + D-glyceraldehyde 3-phosphate + phosphate  (intracellular)
   Genes: Celf_1864

10. D-Xylulose 5-phosphate D-glyceraldehyde-3-phosphate-lyase (adding phosphate; acetyl-phosphate-forming) (MNXR5894_i), EC 4.1.2.22, 4.1.2.9
   H2O + acetyl phosphate(2-) + D-glyceraldehyde 3-phosphate <=> D-xylulose 5-phosphate(2-) + phosphate  (intracellular)
   Genes: MetaCyc_GJFK_1097_MONOMER

11. (S)-malate:NADP+ oxidoreductase (MNXR3468_i), EC 1.1.1.299, 1.1.1.82
   H(+) + oxaloacetate + NADPH <=> NADP(+) + (S)-malate  (intracellular)
   Genes: Celf_1123 or MetaCyc_GJFK_1133_MONOMER

12. (S)-malate:NAD+ oxidoreductase (MNXR3464_i), EC 1.1.1.299, 1.1.1.37, 1.1.1.38
   H(+) + NADH(2-) + oxaloacetate <=> NAD(+) + (S)-malate  (intracellular)
   Genes: Celf_1123

13. (S)-malate:NAD+ oxidoreductase (decarboxylating) (MNXR3470_i), EC 1.1.1.38, 1.1.1.39, 1.1.1.40, 4.1.1.3
   NAD(+) + (S)-malate <=> NADH(2-) + CO(2) + pyruvate  (intracellular)
   Genes: Celf_0835 or MetaCyc_GJFK_1133_MONOMER

14. phosphate:oxaloacetate carboxy-lyase (adding phosphate;phosphoenolpyruvate-forming) (MNXR4381_i), EC 4.1.1.31
   H(+) + oxaloacetate + phosphate <=> CO(2) + H2O + phosphoenolpyruvate  (intracellular)
   Genes: Celf_2393 or Celf_0124

15. ATP:oxaloacetate carboxy-lyase (transphosphorylating;phosphoenolpyruvate-forming) (MNXR4383_i), EC 4.1.1.49
   CO(2) + ADP + phosphoenolpyruvate <=> ATP + oxaloacetate  (intracellular)
   Genes: Celf_0124 or Celf_2393

16. L-Aspartate:2-oxoglutarate aminotransferase (MNXR32641_i), EC 2.6.1.1
   oxaloacetate + L-glutamate <=> 2-oxoglutarate + L-aspartate(1-)  (intracellular)
   Genes: Celf_0641

17. L-Alanine:2-oxoglutarate aminotransferase (MNXR32635_i), EC 2.6.1.2
   pyruvate + L-glutamate <=> 2-oxoglutarate + L-alanine zwitterion  (intracellular)
   Genes: Celf_0641 or Celf_1771

18. (S)-Malate:NADP+ oxidoreductase(oxaloacetate-decarboxylating) (MNXR3471_i), EC 1.1.1.38, 1.1.1.39, 1.1.1.40, 4.1.1.3
   CO(2) + pyruvate + NADPH <=> NADP(+) + (S)-malate  (intracellular)
   Genes: MetaCyc_GJFK_1133_MONOMER

19. ATP:pyruvate,phosphate phosphotransferase (MNXR4389_i), EC 2.7.9.1
   pyruvate + ATP + phosphate <=> H(+) + diphosphate(3-) + AMP + phosphoenolpyruvate  (intracellular)
   Genes: Celf_2348 or MetaCyc_GJFK_2379_MONOMER

20. D-Fructose-1,6-bisphosphate 1-phosphohydrolase (MNXR39683_i), EC 3.1.3.11
   H2O + D-fructofuranose 1,6-bisphosphate(4-) <=> beta-D-fructofuranose 6-phosphate(2-) + phosphate  (intracellular)
   Genes: Celf_1847 or Celf_3566

21. D-fructose-6-phosphate D-erythrose-4-phosphate-lyase (adding phosphate; acetyl-phosphate-forming) (MNXR37112_i), EC 4.1.2.22, 4.1.2.9
   H2O + D-erythrose 4-phosphate(2-) + acetyl phosphate(2-) <=> beta-D-fructofuranose 6-phosphate(2-) + phosphate  (intracellular)
   Genes: MetaCyc_GJFK_1097_MONOMER

22. Sedoheptulose 1,7-bisphosphate D-glyceraldehyde-3-phosphate-lyase (MNXR2186_i), EC 4.1.2.-, 4.1.2.13
   D-erythrose 4-phosphate(2-) + glycerone phosphate <=> sedoheptulose 1,7-bisphosphate(4-)  (intracellular)
   Genes: Celf_3241

23. ATP:3-phospho-D-glycerate 1-phosphotransferase (MNXR4189_i), EC 2.7.2.3
   3-phosphonato-D-glyceroyl phosphate(4-) + ADP <=> 3-phospho-D-glycerate + ATP  (intracellular)
   Genes: Celf_1865 or MetaCyc_GJFK_1887_MONOMER